A KEGG organism pathway
Organism: Pseudomonas aeruginosa RP73 (Prokaryotes > Bacteria > other Gammaproteobacteria > Pseudomonas)
Derived from the reference map by orthology, which does not show that the pathway is active here.

## Reaction sequence 1 (genes listed for only part of it)
(1) D-Glyceraldehyde 3-phosphate + Pyruvate <=> 1-Deoxy-D-xylulose 5-phosphate. Pyruvate + D-Glyceraldehyde 3-phosphate <=> 1-Deoxy-D-xylulose 5-phosphate + CO2 (R05636, EC 2.2.1.7). Catalysed by 1-deoxy-D-xylulose-5-phosphate synthase: M062_21340.
(2) 1-Deoxy-D-xylulose 5-phosphate => 2-C-Methyl-D-erythritol 4-phosphate. 2-C-Methyl-D-erythritol 4-phosphate + NADP+ <=> 1-Deoxy-D-xylulose 5-phosphate + NADPH + H+ (R05688, EC 1.1.1.267). Catalysed by 1-deoxy-D-xylulose-5-phosphate reductoisomerase: M062_19310.
(3) 2-C-Methyl-D-erythritol 4-phosphate => 4-(Cytidine 5'-diphospho)-2-C-methyl-D-erythritol. 2-C-Methyl-D-erythritol 4-phosphate + CTP <=> 4-(Cytidine 5'-diphospho)-2-C-methyl-D-erythritol + Diphosphate (R05633, EC 2.7.7.60). Catalysed by 2-C-methyl-D-erythritol 4-phosphate cytidylyltransferase: ispD (M062_19225).
(4) 4-(Cytidine 5'-diphospho)-2-C-methyl-D-erythritol => 2-Phospho-4-(cytidine 5'-diphospho)-2-C-methyl-D-erythritol. 4-(Cytidine 5'-diphospho)-2-C-methyl-D-erythritol + ATP <=> 2-Phospho-4-(cytidine 5'-diphospho)-2-C-methyl-D-erythritol + ADP (R05634, EC 2.7.1.148). Catalysed by 4-diphosphocytidyl-2-C-methyl-D-erythritol kinase: ipk (M062_24585).
(5) 2-Phospho-4-(cytidine 5'-diphospho)-2-C-methyl-D-erythritol => 2-C-Methyl-D-erythritol 2,4-cyclodiphosphate. 2-Phospho-4-(cytidine 5'-diphospho)-2-C-methyl-D-erythritol <=> 2-C-Methyl-D-erythritol 2,4-cyclodiphosphate + CMP (R05637, EC 4.6.1.12). Catalysed by 2-C-methyl-D-erythritol 2,4-cyclodiphosphate synthase: ispF (M062_19195).
(6) 2-C-Methyl-D-erythritol 2,4-cyclodiphosphate => 1-Hydroxy-2-methyl-2-butenyl 4-diphosphate. 2-C-Methyl-D-erythritol 2,4-cyclodiphosphate + 2 Reduced ferredoxin <=> 1-Hydroxy-2-methyl-2-butenyl 4-diphosphate + H2O + 2 Oxidized ferredoxin (R08689, EC 1.17.7.1). Catalysed by (E)-4-hydroxy-3-methylbut-2-enyl-diphosphate synthase: M062_20100. Alternatively: 1-Hydroxy-2-methyl-2-butenyl 4-diphosphate + H2O + Oxidized flavodoxin <=> 2-C-Methyl-D-erythritol 2,4-cyclodiphosphate + Reduced flavodoxin (R10859, EC 1.17.7.3). Catalysed by (E)-4-hydroxy-3-methylbut-2-enyl-diphosphate synthase: M062_20100.
(7) 1-Hydroxy-2-methyl-2-butenyl 4-diphosphate => Isopentenyl diphosphate. 1-Hydroxy-2-methyl-2-butenyl 4-diphosphate + 2 Reduced ferredoxin + 2 H+ <=> Isopentenyl diphosphate + 2 Oxidized ferredoxin + H2O (R05884, EC 1.17.7.4). Catalysed by 4-hydroxy-3-methylbut-2-en-1-yl diphosphate reductase: M062_23995.
(8) Isopentenyl diphosphate <=> Dimethylallyl diphosphate. Reaction R01123. No gene is listed for this step.

## Reaction sequence 2
(1) Dimethylallyl diphosphate + Isopentenyl diphosphate => Geranyl diphosphate. Dimethylallyl diphosphate + Isopentenyl diphosphate <=> Diphosphate + Geranyl diphosphate (R01658, EC 2.5.1.1). Catalysed by geranylgeranyl diphosphate synthase, type II: M062_21335.
(2) Geranyl diphosphate + Isopentenyl diphosphate => trans,trans-Farnesyl diphosphate. Geranyl diphosphate + Isopentenyl diphosphate <=> Diphosphate + trans,trans-Farnesyl diphosphate (R02003, EC 2.5.1.10). Catalysed by geranylgeranyl diphosphate synthase, type II: M062_21335.
(3) trans,trans-Farnesyl diphosphate + Isopentenyl diphosphate => Geranylgeranyl diphosphate. trans,trans-Farnesyl diphosphate + Isopentenyl diphosphate <=> Diphosphate + Geranylgeranyl diphosphate (R02061, EC 2.5.1.29). Catalysed by geranylgeranyl diphosphate synthase, type II: M062_21335.

## Further reactions
* Acetyl-CoA <=> Acetoacetyl-CoA. 2 Acetyl-CoA <=> CoA + Acetoacetyl-CoA (R00238, EC 2.3.1.9). Catalysed by acetyl-CoA C-acetyltransferase: M062_09060, M062_10430, M062_13275, M062_20760.
* trans-Anhydromevalonate 5-phosphate => Isopentenyl phosphate. trans-Anhydromevalonate 5-phosphate <=> Isopentenyl phosphate + CO2 (R12895, EC 4.1.1.126). Catalysed by flavin prenyltransferase: M062_21220.
* 1-Hydroxy-2-methyl-2-butenyl 4-diphosphate => Dimethylallyl diphosphate. Dimethylallyl diphosphate + 2 Oxidized ferredoxin + H2O <=> 1-Hydroxy-2-methyl-2-butenyl 4-diphosphate + 2 Reduced ferredoxin + 2 H+ (R08210, EC 1.17.7.4). Catalysed by 4-hydroxy-3-methylbut-2-en-1-yl diphosphate reductase: M062_23995.
* trans,trans-Farnesyl diphosphate => di-trans,poly-cis-Undecaprenyl diphosphate. trans,trans-Farnesyl diphosphate + 8 Isopentenyl diphosphate <=> di-trans,poly-cis-Undecaprenyl diphosphate + 8 Diphosphate (R06447, EC 2.5.1.31). Catalysed by undecaprenyl diphosphate synthase: M062_19320.
* trans,trans-Farnesyl diphosphate => all-trans-Octaprenyl diphosphate. trans,trans-Farnesyl diphosphate + 5 Isopentenyl diphosphate <=> all-trans-Octaprenyl diphosphate + 5 Diphosphate (R09248, EC 2.5.1.90). Catalysed by octaprenyl-diphosphate synthase: M062_24055.

## Compounds on the reference map, across all species
Pyruvate; Acetyl-CoA; D-Glyceraldehyde 3-phosphate; Isopentenyl diphosphate; Dimethylallyl diphosphate; Acetoacetyl-CoA; Geranyl diphosphate; Geranylgeranyl diphosphate; (S)-3-Hydroxy-3-methylglutaryl-CoA; (R)-Mevalonate; trans,trans-Farnesyl diphosphate; (R)-5-Phosphomevalonate; (2E,6E)-Farnesol; (R)-5-Diphosphomevalonate; all-trans-Hexaprenyl diphosphate; cis-1,4-Polyisoprene; 2-trans,6-trans-Farnesal; all-trans-Nonaprenyl diphosphate; all-trans-Octaprenyl diphosphate; all-trans-Heptaprenyl diphosphate; all-trans-Pentaprenyl diphosphate; Protein C-terminal S-farnesyl-L-cysteine; di-trans,poly-cis-Undecaprenyl diphosphate; Protein C-terminal S-farnesyl-L-cysteine methyl ester; Phytyl diphosphate; ditrans,polycis-Polyprenyl diphosphate; Polyprenol; 2-C-Methyl-D-erythritol 4-phosphate; 4-(Cytidine 5'-diphospho)-2-C-methyl-D-erythritol; 2-Phospho-4-(cytidine 5'-diphospho)-2-C-methyl-D-erythritol; 1-Deoxy-D-xylulose 5-phosphate; 2-C-Methyl-D-erythritol 2,4-cyclodiphosphate; 1-Hydroxy-2-methyl-2-butenyl 4-diphosphate; Isoprene; 2-cis,6-trans-Farnesyl diphosphate; all-trans-Decaprenyl diphosphate; trans,octacis-Decaprenyl diphosphate; Farnesylcysteine; 2-cis,6-cis-Farnesyl diphosphate; tritrans,heptacis-Undecaprenyl diphosphate; trans,polycis-Polyprenyl diphosphate; S-Farnesyl protein; trans,trans-Farnesyl phosphate; Isopentenyl phosphate; (R)-Mevalonate 3-phosphate; (R)-Mevalonate 3,5-bisphosphate; trans-Anhydromevalonate 5-phosphate

Name of this pathway: Terpenoid backbone biosynthesis - Pseudomonas aeruginosa RP73
KEGG pathway prp00900
Class: Metabolism > Metabolism of terpenoids and polyketides

Terpenoids, also known as isoprenoids, are a large class of natural products consisting of isoprene (C5) units. There are two biosynthetic pathways, the mevalonate pathway and the non-mevalonate pathway or the MEP/DOXP pathway, for the terpenoid building blocks: isopentenyl diphosphate (IPP) and dimethylallyl diphosphate (DMAPP). The action of prenyltransferases then generates higher-order building blocks: geranyl diphosphate (GPP), farsenyl diphosphate (FPP), and geranylgeranyl diphosphate (GGPP), which are the precursors of monoterpenoids (C10), sesquiterpenoids (C15), and diterpenoids (C20), respectively. Condensation of these building blocks gives rise to the precursors of sterols (C30) and carotenoids (C40). The MEP/DOXP pathway is absent in higher animals and fungi, but in green plants the MEP/DOXP and mevalonate pathways co-exist in separate cellular compartments. The MEP/DOXP pathway, operating in the plastids, is responsible for the formation of essential oil monoterpenes and linalyl acetate, some sesquiterpenes, diterpenes, and carotenoids and phytol. The mevalonate pathway, operating in the cytosol, gives rise to triterpenes, sterols, and most sesquiterpenes.

## Related pathways
* Glycolysis / Gluconeogenesis; Ubiquinone and other terpenoid-quinone biosynthesis; Cysteine and methionine metabolism
